One subsystem of AGORA2 Escherichia coli p0305293 14, a genome-scale metabolic model of Escherichia coli p0305293 14, version 2.01: 4 reactions and 4 genes.

- Adenine + 5-Phospho-alpha-D-ribose 1-diphosphate => AMP + Diphosphate in the cytosol. Adenine Phosphoribosyltransferase (EC 2.4.2.7, 2.4.2.8), encoded by ECP030529314_RS04285.
- Guanine + 5-Phospho-alpha-D-ribose 1-diphosphate => GMP + Diphosphate in the cytosol. Guanine Phosphoribosyltransferase (EC 2.4.2.22, 2.4.2.7, 2.4.2.8), encoded by ECP030529314_RS02515 or ECP030529314_RS03290.
- Hypoxanthine + 5-Phospho-alpha-D-ribose 1-diphosphate => IMP + Diphosphate in the cytosol. Hypoxanthine Phosphoribosyltransferase (Hypoxanthine) (EC 2.4.2.8), encoded by ECP030529314_RS02515.
- 5-Phospho-alpha-D-ribose 1-diphosphate + uracil => Diphosphate + UMP in the cytosol. uracil phosphoribosyltransferase (EC 2.4.2.9), encoded by unknown gene and ECP030529314_RS15980.

Genes: ECP030529314_RS04285, ECP030529314_RS02515, ECP030529314_RS03290, ECP030529314_RS15980

Subsystem: Nucleotide salvage pathway